One subsystem of KBase model GCF_000214375.1, a genome-scale metabolic model of Treponema primitia ZAS-2: 7 reactions and 3 genes.
The model file names no subsystems; reactions are grouped by the subsystem or pathway that their identifiers have in BiGG, VMH, KEGG or MetaCyc, so a group may be only a fragment of its pathway.

1. 2-Amino-4-hydroxy-6-(erythro-1,2,3-trihydroxypropyl) dihydropteridine triphosphate phosphohydrolase (alkaline optimum), EC 3.1.3.1
   3 H2O + 7,8-Dihydroneopterin 3'-triphosphate -> 3 Phosphate + 3 H+ + Dihydroneopterin  (cytosol)
   Genes: TREPR_RS12860

2. 2-amino-4-hydroxy-6-(D-erythro-1,2,3-trihydroxypropyl)-7,8-dihydropteridine glycolaldehyde-lyase, EC 4.1.2.25
   Dihydroneopterin -> Glycolaldehyde + 6-hydroxymethyl dihydropterin  (cytosol)

3. 2-amino-4-hydroxy-6-hydroxymethyl-7,8-dihydropteridine:4-aminobenzoate 2-amino-4-hydroxydihydropteridine-6-methenyltransferase, EC 2.5.1.15
   ABEE + 6-hydroxymethyl dihydropterin -> H2O + Dihydropteroate  (cytosol)

4. 7,8-dihydropteroate:L-glutamate ligase (ADP-forming), EC 6.3.2.12, 6.3.2.17
   ATP + L-Glutamate + Dihydropteroate -> ADP + Phosphate + H+ + Dihydrofolate  (cytosol)
   Genes: TREPR_RS04615

5. chorismate:L-glutamine aminotransferase, EC 2.6.1.85
   L-Glutamine + Chorismate <-> L-Glutamate + ADC  (cytosol)
   Genes: TREPR_RS17220

6. Tetrahydrofolate:L-glutamate gamma-ligase (ADP-forming), EC 6.3.2.17
   ATP + L-Glutamate + Tetrahydrofolate -> ADP + Phosphate + H+ + THF-L-glutamate  (cytosol)
   Genes: TREPR_RS04615

7. 4-amino-4-deoxychorismate pyruvate-lyase, EC 4.1.3.38
   ADC -> Pyruvate + H+ + ABEE  (cytosol)

Subsystem: Folate biosynthesis